One subsystem of all_models_refined (auz107/DS_Lab), a genome-scale metabolic model of Escherichia coli: 20 reactions and 22 genes.

1. Alanyl-tRNA synthetase, EC 6.1.1.7
   L-Alanine + ATP + tRNA(Ala) -> L-Alanyl-tRNA(Ala) + AMP + Diphosphate  (cytosol)
   Genes: alaS [b2697]

2. Arginyl-tRNA synthetase, EC 6.1.1.19
   L-Arginine + ATP + tRNA(Arg) -> AMP + L-Arginyl-tRNA(Arg) + Diphosphate  (cytosol)
   Genes: argS [b1876]

3. Asparaginyl-tRNA synthetase, EC 6.1.1.22
   L-Asparagine + ATP + tRNA(Asn) -> AMP + L-Asparaginyl-tRNA(Asn) + Diphosphate  (cytosol)
   Genes: asnS [b0930]

4. Aspartyl-tRNA synthetase, EC 6.1.1.12, 6.1.1.23
   L-Aspartate + ATP + tRNA(Asp) -> AMP + L-Aspartyl-tRNA(Asp) + Diphosphate  (cytosol)
   Genes: aspS [b1866]

5. Cysteinyl-tRNA synthetase, EC 6.1.1.15, 6.1.1.16
   ATP + L-Cysteine + tRNA(Cys) -> AMP + L-Cysteinyl-tRNA(Cys) + Diphosphate  (cytosol)
   Genes: cysS [b0526]

6. Glutaminyl-tRNA synthetase, EC 6.1.1.18
   ATP + L-Glutamine + tRNA(Gln) -> AMP + L-Glutaminyl-tRNA(Gln) + Diphosphate  (cytosol)
   Genes: glnS [b0680]

7. Glycyl-tRNA synthetase, EC 6.1.1.14
   ATP + Glycine + tRNA(Gly) -> AMP + Glycyl-tRNA(Gly) + Diphosphate  (cytosol)
   Genes: glyS [b3559] and glyQ [b3560]

8. Histidyl-tRNA synthetase, EC 6.1.1.21
   ATP + L-Histidine + tRNA(His) -> AMP + L-Histidyl-tRNA(His) + Diphosphate  (cytosol)
   Genes: hisS [b2514]

9. Isoleucyl-tRNA synthetase, EC 6.1.1.5
   ATP + L-Isoleucine + tRNA(Ile) -> AMP + L-Isoleucyl-tRNA(Ile) + Diphosphate  (cytosol)
   Genes: ileS [b0026]

10. Leucyl-tRNA synthetase, EC 6.1.1.4
   ATP + L-Leucine + tRNA(Leu) -> AMP + L-Leucyl-tRNA(Leu) + Diphosphate  (cytosol)
   Genes: leuS [b0642]

11. Lysyl-tRNA synthetase, EC 6.1.1.6
   ATP + L-Lysine + tRNA(Lys) -> AMP + L-Lysine-tRNA (Lys) + Diphosphate  (cytosol)
   Genes: (lysS [b2890]) or (lysU [b4129])

12. Methionyl-tRNA synthetase, EC 6.1.1.10
   ATP + L-Methionine + tRNA(Met) -> AMP + L-Methionyl-tRNA (Met) + Diphosphate  (cytosol)
   Genes: metG [b2114]

13. Methionyl-tRNA formyltransferase, EC 2.1.2.9
   10-Formyltetrahydrofolate + L-Methionyl-tRNA (Met) -> N-Formylmethionyl-tRNA + H+ + 5,6,7,8-Tetrahydrofolate  (cytosol)
   Genes: fmt [b3288]

14. Phenylalanyl-tRNA synthetase, EC 6.1.1.20
   ATP + L-Phenylalanine + tRNA(Phe) -> AMP + L-Phenylalanyl-tRNA(Phe) + Diphosphate  (cytosol)
   Genes: pheS [b1714] and pheT [b1713]

15. Prolyl-tRNA synthetase, EC 6.1.1.15
   ATP + L-Proline + tRNA(Pro) -> AMP + Diphosphate + L-Prolyl-tRNA(Pro)  (cytosol)
   Genes: proS [b0194]

16. Seryl-tRNA synthetase, EC 6.1.1.11
   ATP + L-Serine + tRNA(Ser) -> AMP + Diphosphate + L-Seryl-tRNA(Ser)  (cytosol)
   Genes: serS [b0893]

17. Seryl-tRNA synthetase (selenocystein), EC 6.1.1.11
   ATP + L-Serine + tRNA(SeCys) -> AMP + Diphosphate + L-Seryl-tRNA(Sec)  (cytosol)
   Genes: serS [b0893]

18. selenocysteine synthase, EC 2.9.1.1
   Selenophosphate + L-Seryl-tRNA(Sec) -> H+ + Phosphate + L-Selenocysteinyl-tRNA(Sec)  (cytosol)
   Genes: selA [b3591]

19. Threonyl-tRNA synthetase, EC 6.1.1.3
   ATP + L-Threonine + tRNA(Thr) -> AMP + Diphosphate + L-Threonyl-tRNA(Thr)  (cytosol)
   Genes: thrS [b1719]

20. Tryptophanyl-tRNA synthetase, EC 6.1.1.2
   ATP + tRNA(Trp) + L-Tryptophan -> AMP + Diphosphate + L-Tryptophanyl-tRNA(Trp)  (cytosol)
   Genes: trpS [b3384]

Genes: alaS, argS, asnS, aspS, cysS, fmt, glnS, glyS, glyQ, hisS, ileS, leuS, lysS, lysU, metG, pheS, pheT, proS, selA, serS, thrS, trpS

Subsystem: tRNA Charging